# Sulfur metabolism - Shigella flexneri 2002017 (serotype Fxv)
KEGG pathway sfe00920
Organism: Shigella flexneri 2002017 (serotype Fxv) (Prokaryotes > Bacteria > Enterobacteria > Shigella)
Derived from the reference map by orthology, which does not show that the pathway is active here.
Class: Metabolism > Energy metabolism

[Assimilatory sulfate reduction, sulfate => H2S (module M00176, complete in this genome)]
1. Sulfate <=> Adenylyl sulfate. ATP + Sulfate <=> Diphosphate + Adenylyl sulfate (R00529, EC 2.7.7.4). Catalysed by sulfate adenylyltransferase subunit 1: cysN (SFxv_3042); sulfate adenylyltransferase subunit 2: cysD (SFxv_3043).
2. Adenylyl sulfate => 3'-Phosphoadenylyl sulfate. ATP + Adenylyl sulfate <=> ADP + 3'-Phosphoadenylyl sulfate (R00509, EC 2.7.1.25). Catalysed by adenylylsulfate kinase: cysC (SFxv_3041).
3. 3'-Phosphoadenylyl sulfate => Sulfite. Thioredoxin + 3'-Phosphoadenylyl sulfate <=> Thioredoxin disulfide + Sulfite + Adenosine 3',5'-bisphosphate (R02021, EC 1.8.4.8). Catalysed by phosphoadenosine phosphosulfate reductase: cysH (SFxv_3047).
4. Sulfite <=> Hydrogen sulfide. Hydrogen sulfide + 3 NADP+ + 3 H2O <=> Sulfite + 3 NADPH + 3 H+ (R00858, EC 1.8.1.2). Catalysed by sulfite reductase (NADPH) flavoprotein alpha-component: cysJ (SFxv_3049); sulfite reductase (NADPH) hemoprotein beta-component: cysI (SFxv_3048).

[Cysteine biosynthesis, serine => cysteine (module M00021, complete in this genome)]
1. L-Serine => O-Acetyl-L-serine. L-Serine + Acetyl-CoA <=> O-Acetyl-L-serine + CoA (R00586, EC 2.3.1.30). Catalysed by serine O-acetyltransferase: cysE (SFxv_3974).
2. O-Acetyl-L-serine + Hydrogen sulfide => L-Cysteine. O-Acetyl-L-serine + Hydrogen sulfide <=> L-Cysteine + Acetate (R00897, EC 2.5.1.47). Catalysed by cysteine synthase: cysK (SFxv_2718).

[Further reactions]
3'-Phosphoadenylyl sulfate => Adenylyl sulfate. 3'-Phosphoadenylyl sulfate + H2O <=> Adenylyl sulfate + Orthophosphate (R00508, EC 3.1.3.7). Catalysed by 3'(2'), 5'-bisphosphate nucleotidase: cysQ (SFxv_4661).
O-Succinyl-L-homoserine + Hydrogen sulfide => Succinate + L-Homocysteine. O-Succinyl-L-homoserine + Hydrogen sulfide <=> L-Homocysteine + Succinate (R01288, EC 2.5.1.48). Catalysed by cystathionine gamma-synthase: metB (SFxv_4378).
Dimethyl sulfoxide => Dimethyl sulfide. Dimethyl sulfide + Menaquinone + H2O <=> Dimethyl sulfoxide + Menaquinol (R09501, EC 1.8.5.3). Catalysed by anaerobic dimethyl sulfoxide reductase subunit A: dmsA (SFxv_0923); anaerobic dimethyl sulfoxide reductase subunit B: dmsB (SFxv_0924); anaerobic dimethyl sulfoxide reductase subunit C: dmsC (SFxv_0925).
Thiosulfate => Sulfite. Thiosulfate + Cyanide ion <=> Sulfite + Thiocyanate (R01931, EC 2.8.1.1). Catalysed by thiosulfate sulfurtransferase: glpE (SFxv_3763); thiosulfate sulfurtransferase: pspE (SFxv_1486).
Thiosulfate <=> Hydrogen sulfide + Sulfite. Thiosulfate + Menaquinol <=> Sulfite + Hydrogen sulfide + Menaquinone (R10149, EC 1.8.5.5). Catalysed by thiosulfate reductase electron transport protein: SFxv_1905; thiosulfate reductase cytochrome b subunit: SFxv_1904.
L-Homoserine => O-Succinyl-L-homoserine. Succinyl-CoA + L-Homoserine <=> CoA + O-Succinyl-L-homoserine (R01777, EC 2.3.1.46). Catalysed by homoserine O-succinyltransferase/O-acetyltransferase: metA (SFxv_4449).
Taurine => Sulfite. Taurine + 2-Oxoglutarate + Oxygen <=> Sulfite + Aminoacetaldehyde + Succinate + CO2 (R05320, EC 1.14.11.17). Catalysed by taurine dioxygenase: tauD (SFxv_0264).
Alkanesulfonate => Sulfite. Alkanesulfonate + Reduced FMN + Oxygen <=> Aldehyde + FMN + Sulfite + H2O (R07210, EC 1.14.14.5). Catalysed by FMN reductase: ssuE (SFxv_1014); alkanesulfonate monooxygenase: ssuD (SFxv_1012).
Methanesulfonic acid => Sulfite. Methanesulfonic acid + Reduced FMN + Oxygen <=> FMN + Sulfite + H2O + Formaldehyde (R10206, EC 1.14.14.34, 1.14.14.5). Catalysed by FMN reductase: ssuE; alkanesulfonate monooxygenase: ssuD.

[Other genes on the map]
cysP (SFxv_2730): Thiosulfate-binding protein [K02048]
sbp (SFxv_4356): Sulfate-binding protein precursor [K23163]
cysU (SFxv_2729): Sulfate, thiosulfate transport system permease T protein [K02046]
cysW (SFxv_2728): Sulfate transport system permease protein cysW [K02047]
cysA (SFxv_2727): Sulfate/thiosulfate import ATP-binding protein cysA [K02045; EC 7.3.2.3]
tauA (SFxv_0267): Taurine transport system periplasmic protein [K15551]
tauC (SFxv_0265): Taurine transport system permease protein [K15552]
tauB (SFxv_0266): Taurine import ATP-binding protein tauB [K10831; EC 7.6.2.7]
ssuA (SFxv_1013): ABC transporter, periplasmic substrate-binding protein, aliphatic sulfonates family [K15553]
ssuB (SFxv_1005): Aliphatic sulfonates import ATP-binding protein ssuB [K15555; EC 7.6.2.14]

[Modules complete in this genome]
Cysteine biosynthesis, serine => cysteine (M00021)
Assimilatory sulfate reduction, sulfate => H2S (M00176)
